BiGGr 562_63090: Glyoxylate Metabolism
Organism: Escherichia coli (genome 562.63090)
5 reactions and 4 genes.
The model file names no subsystems; reactions are grouped by the subsystem or pathway that their identifiers have in BiGG, VMH, KEGG or MetaCyc, so a group may be only a fragment of its pathway.

1. glycerate kinase, EC 2.7.1.31
   ATP(4-) + D-glycerate => 3-phosphonato-D-glycerate(3-) + ADP(3-) + hydron  (cytosol)
   Genes: GHDALGHK_02040

2. glyoxalate carboligase, EC 4.1.1.47
   2 glyoxylate + hydron => 2-hydroxy-3-oxopropanoate + CO2  (cytosol)
   Genes: GHDALGHK_02046

3. Glycolate dehydrogenase (NAD), EC 1.1.1.26, 1.1.1.29, 1.1.1.79
   glyoxylate + hydron + NADH(2-) => glycolate + NAD(1-)  (cytosol)
   Genes: GHDALGHK_03519 or GHDALGHK_01443

4. Glycolate dehydrogenase (NADP), EC 1.1.1.79
   glyoxylate + hydron + NADPH(4-) => glycolate + NADP(3-)  (cytosol)
   Genes: GHDALGHK_01443 or GHDALGHK_03519

5. Dehydroglycine Hydratase
   dehydroglycinate + H2O + hydron => glyoxylate + ammonium  (cytosol)
   Genes: none (spontaneous)

Genes: GHDALGHK_02046, GHDALGHK_03519, GHDALGHK_01443, GHDALGHK_02040